One subsystem of EMBL GEMs Prevotella ruminicola 23 Bryant 23, a genome-scale metabolic model of Prevotella ruminicola 23 Bryant 23: 3 reactions and 3 genes.
The model file names no subsystems; reactions are grouped by the subsystem or pathway that their identifiers have in BiGG, VMH, KEGG or MetaCyc, so a group may be only a fragment of its pathway.

1. Imidazole glycerol 3 phosphate synthase, EC 2.4.2.-, 4.1.3.-, 4.3.2.
   L-Glutamine + 5-[(5-phospho-1-deoxyribulos-1-ylamino)methylideneamino]-1-(5-phosphoribosyl)imidazole-4-carboxamide -> 5-Amino-1-(5-Phospho-D-ribosyl)imidazole-4-carboxamide + D-erythro-1-(Imidazol-4-yl)glycerol 3-phosphate + L-Glutamate + 2 H+  (cytosol)
   Genes: hisF

2. Histidinol phosphate transaminase, EC 2.6.1.9
   L-Glutamate + 3-(Imidazol-4-yl)-2-oxopropyl phosphate -> 2-Oxoglutarate + H+ + L-Histidinol phosphate  (cytosol)
   Genes: WP_013065012.1

3. Phosphoribosyl AMP cyclohydrolase, EC 3.5.4.19
   H+ + H2O + 1-(5-Phosphoribosyl)-AMP -> 1-(5-Phosphoribosyl)-5-[(5-phosphoribosylamino)methylideneamino]imidazole-4-carboxamide  (cytosol)
   Genes: hisIE

Subsystem: Amino acids and related molecules